A KEGG organism pathway
Organism: Tardiphaga alba (Prokaryotes > Bacteria > Alphaproteobacteria > Tardiphaga)
Derived from the reference map by orthology, which does not show that the pathway is active here.

Reaction sequence 1:
1. Acetyl-[acyl-carrier protein] + Malonyl-[acyl-carrier protein] => Acetoacetyl-[acp]. Acetyl-[acyl-carrier protein] + Malonyl-[acyl-carrier protein] <=> Acetoacetyl-[acp] + CO2 + Acyl-carrier protein (R04355, EC 2.3.1.179, 2.3.1.41). Catalysed by 3-oxoacyl-[acyl-carrier-protein] synthase I: RPMA_00300; 3-oxoacyl-[acyl-carrier-protein] synthase II: RPMA_11520, RPMA_11525.
2. Acetoacetyl-[acp] => (3R)-3-Hydroxybutanoyl-[acyl-carrier protein]. (3R)-3-Hydroxybutanoyl-[acyl-carrier protein] + NADP+ <=> Acetoacetyl-[acp] + NADPH + H+ (R04533, EC 1.1.1.100). Catalysed by 3-oxoacyl-[acyl-carrier protein] reductase: RPMA_00620, RPMA_02610, RPMA_04185, RPMA_07545, fabG (RPMA_13255), RPMA_14885, RPMA_19380, RPMA_19515, RPMA_25745, RPMA_26360.
3. (3R)-3-Hydroxybutanoyl-[acyl-carrier protein] => But-2-enoyl-[acyl-carrier protein]. (3R)-3-Hydroxybutanoyl-[acyl-carrier protein] <=> But-2-enoyl-[acyl-carrier protein] + H2O (R04428, EC 4.2.1.59). Catalysed by 3-hydroxyacyl-[acyl-carrier protein] dehydratase / trans-2-decenoyl-[acyl-carrier protein] isomerase: fabA (RPMA_00295), fabA (RPMA_15915); 3-hydroxyacyl-[acyl-carrier-protein] dehydratase: fabZ (RPMA_16155).
4. But-2-enoyl-[acyl-carrier protein] => Butyryl-[acp]. Butyryl-[acp] + NAD+ <=> But-2-enoyl-[acyl-carrier protein] + NADH + H+ (R04429, EC 1.3.1.9). Catalysed by enoyl-[acyl-carrier protein] reductase I: fabI (RPMA_23820). Alternatively: Butyryl-[acp] + NADP+ <=> But-2-enoyl-[acyl-carrier protein] + NADPH + H+ (R04430, EC 1.3.1.10). Catalysed by enoyl-[acyl-carrier protein] reductase I: fabI.
5. Butyryl-[acp] + Malonyl-[acyl-carrier protein] => 3-Oxohexanoyl-[acp]. Butyryl-[acp] + Malonyl-[acyl-carrier protein] <=> 3-Oxohexanoyl-[acp] + CO2 + Acyl-carrier protein (R04952, EC 2.3.1.179, 2.3.1.41). Catalysed by 3-oxoacyl-[acyl-carrier-protein] synthase I: RPMA_00300; 3-oxoacyl-[acyl-carrier-protein] synthase II: RPMA_11520, RPMA_11525.
6. 3-Oxohexanoyl-[acp] => (3R)-3-Hydroxyhexanoyl-[acyl-carrier protein]. (3R)-3-Hydroxyhexanoyl-[acyl-carrier protein] + NADP+ <=> 3-Oxohexanoyl-[acp] + NADPH + H+ (R04953, EC 1.1.1.100). Catalysed by 3-oxoacyl-[acyl-carrier protein] reductase: RPMA_00620, RPMA_02610, RPMA_04185, RPMA_07545, fabG, RPMA_14885, RPMA_19380, RPMA_19515, RPMA_25745, RPMA_26360.
7. (3R)-3-Hydroxyhexanoyl-[acyl-carrier protein] => trans-Hex-2-enoyl-[acp]. (3R)-3-Hydroxyhexanoyl-[acyl-carrier protein] <=> trans-Hex-2-enoyl-[acp] + H2O (R04954, EC 4.2.1.59). Catalysed by 3-hydroxyacyl-[acyl-carrier protein] dehydratase / trans-2-decenoyl-[acyl-carrier protein] isomerase: fabA; 3-hydroxyacyl-[acyl-carrier-protein] dehydratase: fabZ.
8. trans-Hex-2-enoyl-[acp] => Hexanoyl-[acp]. Hexanoyl-[acp] + NAD+ <=> trans-Hex-2-enoyl-[acp] + NADH + H+ (R04955, EC 1.3.1.9). Catalysed by enoyl-[acyl-carrier protein] reductase I: fabI. Alternatively: Hexanoyl-[acp] + NADP+ <=> trans-Hex-2-enoyl-[acp] + NADPH + H+ (R04956, EC 1.3.1.10). Catalysed by enoyl-[acyl-carrier protein] reductase I: fabI.
9. Hexanoyl-[acp] + Malonyl-[acyl-carrier protein] => 3-Oxooctanoyl-[acp]. Hexanoyl-[acp] + Malonyl-[acyl-carrier protein] <=> 3-Oxooctanoyl-[acp] + CO2 + Acyl-carrier protein (R04957, EC 2.3.1.179, 2.3.1.41). Catalysed by 3-oxoacyl-[acyl-carrier-protein] synthase I: RPMA_00300; 3-oxoacyl-[acyl-carrier-protein] synthase II: RPMA_11520, RPMA_11525.
10. 3-Oxooctanoyl-[acp] => (3R)-3-Hydroxyoctanoyl-[acyl-carrier protein]. (3R)-3-Hydroxyoctanoyl-[acyl-carrier protein] + NADP+ <=> 3-Oxooctanoyl-[acp] + NADPH + H+ (R04536, EC 1.1.1.100). Catalysed by 3-oxoacyl-[acyl-carrier protein] reductase: RPMA_00620, RPMA_02610, RPMA_04185, RPMA_07545, fabG, RPMA_14885, RPMA_19380, RPMA_19515, RPMA_25745, RPMA_26360.
11. (3R)-3-Hydroxyoctanoyl-[acyl-carrier protein] => trans-Oct-2-enoyl-[acp]. (3R)-3-Hydroxyoctanoyl-[acyl-carrier protein] <=> trans-Oct-2-enoyl-[acp] + H2O (R04537, EC 4.2.1.59). Catalysed by 3-hydroxyacyl-[acyl-carrier protein] dehydratase / trans-2-decenoyl-[acyl-carrier protein] isomerase: fabA; 3-hydroxyacyl-[acyl-carrier-protein] dehydratase: fabZ.
12. trans-Oct-2-enoyl-[acp] => Octanoyl-[acp]. Octanoyl-[acp] + NAD+ <=> trans-Oct-2-enoyl-[acp] + NADH + H+ (R04958, EC 1.3.1.9). Catalysed by enoyl-[acyl-carrier protein] reductase I: fabI. Alternatively: Octanoyl-[acp] + NADP+ <=> trans-Oct-2-enoyl-[acp] + NADPH + H+ (R04959, EC 1.3.1.10). Catalysed by enoyl-[acyl-carrier protein] reductase I: fabI.
13. Octanoyl-[acp] + Malonyl-[acyl-carrier protein] => 3-Oxodecanoyl-[acp]. Octanoyl-[acp] + Malonyl-[acyl-carrier protein] <=> 3-Oxodecanoyl-[acp] + CO2 + Acyl-carrier protein (R04960, EC 2.3.1.179, 2.3.1.41). Catalysed by 3-oxoacyl-[acyl-carrier-protein] synthase I: RPMA_00300; 3-oxoacyl-[acyl-carrier-protein] synthase II: RPMA_11520, RPMA_11525.
14. 3-Oxodecanoyl-[acp] => (3R)-3-Hydroxydecanoyl-[acyl-carrier protein]. (3R)-3-Hydroxydecanoyl-[acyl-carrier protein] + NADP+ <=> 3-Oxodecanoyl-[acp] + NADPH (R04534, EC 1.1.1.100). Catalysed by 3-oxoacyl-[acyl-carrier protein] reductase: RPMA_00620, RPMA_02610, RPMA_04185, RPMA_07545, fabG, RPMA_14885, RPMA_19380, RPMA_19515, RPMA_25745, RPMA_26360.
15. (3R)-3-Hydroxydecanoyl-[acyl-carrier protein] => trans-Dec-2-enoyl-[acp]. (3R)-3-Hydroxydecanoyl-[acyl-carrier protein] <=> trans-Dec-2-enoyl-[acp] + H2O (R04535, EC 4.2.1.59). Catalysed by 3-hydroxyacyl-[acyl-carrier protein] dehydratase / trans-2-decenoyl-[acyl-carrier protein] isomerase: fabA; 3-hydroxyacyl-[acyl-carrier-protein] dehydratase: fabZ.
16. trans-Dec-2-enoyl-[acp] => Decanoyl-[acp]. Decanoyl-[acp] + NAD+ <=> trans-Dec-2-enoyl-[acp] + NADH + H+ (R04961, EC 1.3.1.9). Catalysed by enoyl-[acyl-carrier protein] reductase I: fabI. Alternatively: Decanoyl-[acp] + NADP+ <=> trans-Dec-2-enoyl-[acp] + NADPH + H+ (R04962, EC 1.3.1.10). Catalysed by enoyl-[acyl-carrier protein] reductase I: fabI.
17. Decanoyl-[acp] + Malonyl-[acyl-carrier protein] => 3-Oxododecanoyl-[acp]. Decanoyl-[acp] + Malonyl-[acyl-carrier protein] <=> 3-Oxododecanoyl-[acp] + CO2 + Acyl-carrier protein (R04963, EC 2.3.1.179, 2.3.1.41). Catalysed by 3-oxoacyl-[acyl-carrier-protein] synthase I: RPMA_00300; 3-oxoacyl-[acyl-carrier-protein] synthase II: RPMA_11520, RPMA_11525.
18. 3-Oxododecanoyl-[acp] => (3R)-3-Hydroxydodecanoyl-[acyl-carrier protein]. (3R)-3-Hydroxydodecanoyl-[acyl-carrier protein] + NADP+ <=> 3-Oxododecanoyl-[acp] + NADPH + H+ (R04964, EC 1.1.1.100). Catalysed by 3-oxoacyl-[acyl-carrier protein] reductase: RPMA_00620, RPMA_02610, RPMA_04185, RPMA_07545, fabG, RPMA_14885, RPMA_19380, RPMA_19515, RPMA_25745, RPMA_26360.
19. (3R)-3-Hydroxydodecanoyl-[acyl-carrier protein] => trans-Dodec-2-enoyl-[acp]. (3R)-3-Hydroxydodecanoyl-[acyl-carrier protein] <=> trans-Dodec-2-enoyl-[acp] + H2O (R04965, EC 4.2.1.59). Catalysed by 3-hydroxyacyl-[acyl-carrier protein] dehydratase / trans-2-decenoyl-[acyl-carrier protein] isomerase: fabA; 3-hydroxyacyl-[acyl-carrier-protein] dehydratase: fabZ.
20. trans-Dodec-2-enoyl-[acp] => Dodecanoyl-[acyl-carrier protein]. Dodecanoyl-[acyl-carrier protein] + NAD+ <=> trans-Dodec-2-enoyl-[acp] + NADH + H+ (R04724, EC 1.3.1.9). Catalysed by enoyl-[acyl-carrier protein] reductase I: fabI. Alternatively: Dodecanoyl-[acyl-carrier protein] + NADP+ <=> trans-Dodec-2-enoyl-[acp] + NADPH + H+ (R04725, EC 1.3.1.10). Catalysed by enoyl-[acyl-carrier protein] reductase I: fabI.
21. Dodecanoyl-[acyl-carrier protein] + Malonyl-[acyl-carrier protein] => 3-Oxotetradecanoyl-[acp]. Dodecanoyl-[acyl-carrier protein] + Malonyl-[acyl-carrier protein] <=> 3-Oxotetradecanoyl-[acp] + CO2 + Acyl-carrier protein (R04726, EC 2.3.1.179, 2.3.1.41). Catalysed by 3-oxoacyl-[acyl-carrier-protein] synthase I: RPMA_00300; 3-oxoacyl-[acyl-carrier-protein] synthase II: RPMA_11520, RPMA_11525.
22. 3-Oxotetradecanoyl-[acp] => (3R)-3-Hydroxytetradecanoyl-[acyl-carrier protein]. (3R)-3-Hydroxytetradecanoyl-[acyl-carrier protein] + NADP+ <=> 3-Oxotetradecanoyl-[acp] + NADPH + H+ (R04566, EC 1.1.1.100). Catalysed by 3-oxoacyl-[acyl-carrier protein] reductase: RPMA_00620, RPMA_02610, RPMA_04185, RPMA_07545, fabG, RPMA_14885, RPMA_19380, RPMA_19515, RPMA_25745, RPMA_26360.
23. (3R)-3-Hydroxytetradecanoyl-[acyl-carrier protein] => trans-Tetradec-2-enoyl-[acp]. (3R)-3-Hydroxytetradecanoyl-[acyl-carrier protein] <=> trans-Tetradec-2-enoyl-[acp] + H2O (R04568, EC 4.2.1.59). Catalysed by 3-hydroxyacyl-[acyl-carrier protein] dehydratase / trans-2-decenoyl-[acyl-carrier protein] isomerase: fabA; 3-hydroxyacyl-[acyl-carrier-protein] dehydratase: fabZ.
24. trans-Tetradec-2-enoyl-[acp] => Tetradecanoyl-[acp]. Tetradecanoyl-[acp] + NAD+ <=> trans-Tetradec-2-enoyl-[acp] + NADH + H+ (R04966, EC 1.3.1.9). Catalysed by enoyl-[acyl-carrier protein] reductase I: fabI. Alternatively: Tetradecanoyl-[acp] + NADP+ <=> trans-Tetradec-2-enoyl-[acp] + NADPH + H+ (R04967, EC 1.3.1.10). Catalysed by enoyl-[acyl-carrier protein] reductase I: fabI.
25. Tetradecanoyl-[acp] + Malonyl-[acyl-carrier protein] => 3-Oxohexadecanoyl-[acp]. Tetradecanoyl-[acp] + Malonyl-[acyl-carrier protein] <=> 3-Oxohexadecanoyl-[acp] + CO2 + Acyl-carrier protein (R04968, EC 2.3.1.179, 2.3.1.41). Catalysed by 3-oxoacyl-[acyl-carrier-protein] synthase I: RPMA_00300; 3-oxoacyl-[acyl-carrier-protein] synthase II: RPMA_11520, RPMA_11525.
26. 3-Oxohexadecanoyl-[acp] => (3R)-3-Hydroxypalmitoyl-[acyl-carrier protein]. (3R)-3-Hydroxypalmitoyl-[acyl-carrier protein] + NADP+ <=> 3-Oxohexadecanoyl-[acp] + NADPH + H+ (R04543, EC 1.1.1.100). Catalysed by 3-oxoacyl-[acyl-carrier protein] reductase: RPMA_00620, RPMA_02610, RPMA_04185, RPMA_07545, fabG, RPMA_14885, RPMA_19380, RPMA_19515, RPMA_25745, RPMA_26360.
27. (3R)-3-Hydroxypalmitoyl-[acyl-carrier protein] => trans-Hexadec-2-enoyl-[acp]. (3R)-3-Hydroxypalmitoyl-[acyl-carrier protein] <=> trans-Hexadec-2-enoyl-[acp] + H2O (R04544, EC 4.2.1.59). Catalysed by 3-hydroxyacyl-[acyl-carrier protein] dehydratase / trans-2-decenoyl-[acyl-carrier protein] isomerase: fabA; 3-hydroxyacyl-[acyl-carrier-protein] dehydratase: fabZ.
28. trans-Hexadec-2-enoyl-[acp] => Hexadecanoyl-[acp]. Hexadecanoyl-[acp] + NAD+ <=> trans-Hexadec-2-enoyl-[acp] + NADH + H+ (R04969, EC 1.3.1.9). Catalysed by enoyl-[acyl-carrier protein] reductase I: fabI. Alternatively: Hexadecanoyl-[acp] + NADP+ <=> trans-Hexadec-2-enoyl-[acp] + NADPH + H+ (R04970, EC 1.3.1.10). Catalysed by enoyl-[acyl-carrier protein] reductase I: fabI.

Reaction sequence 2:
1. Palmitoyl-CoA => trans-Hexadec-2-enoyl-CoA. Palmitoyl-CoA + FAD <=> trans-Hexadec-2-enoyl-CoA + FADH2 (R01279, EC 1.3.8.7, 1.3.99.-). Catalysed by acyl-CoA dehydrogenase: RPMA_00615, RPMA_04225, RPMA_07730, RPMA_08015, RPMA_11710, RPMA_17865, RPMA_25635, RPMA_25640, RPMA_26165; acyl-CoA dehydrogenase: RPMA_05345.
2. trans-Hexadec-2-enoyl-CoA <=> (S)-3-Hydroxyhexadecanoyl-CoA. (S)-3-Hydroxyhexadecanoyl-CoA <=> trans-Hexadec-2-enoyl-CoA + H2O (R04738, EC 4.2.1.17). Catalysed by enoyl-CoA hydratase: RPMA_10495; 3-hydroxyacyl-CoA dehydrogenase / enoyl-CoA hydratase / 3-hydroxybutyryl-CoA epimerase: RPMA_03140, RPMA_05355.
3. (S)-3-Hydroxyhexadecanoyl-CoA <=> 3-Oxopalmitoyl-CoA. (S)-3-Hydroxyhexadecanoyl-CoA + NAD+ <=> 3-Oxopalmitoyl-CoA + NADH + H+ (R04737, EC 1.1.1.35). Catalysed by 3-hydroxyacyl-CoA dehydrogenase / enoyl-CoA hydratase / 3-hydroxybutyryl-CoA epimerase: RPMA_03140, RPMA_05355; 3-hydroxyacyl-CoA dehydrogenase: RPMA_23525.
4. 3-Oxopalmitoyl-CoA <=> Tetradecanoyl-CoA + Acetyl-CoA. Tetradecanoyl-CoA + Acetyl-CoA <=> CoA + 3-Oxopalmitoyl-CoA (R03991, EC 2.3.1.16). Catalysed by acetyl-CoA acyltransferase: RPMA_23515, RPMA_23770.
5. Tetradecanoyl-CoA => trans-Tetradec-2-enoyl-CoA. Tetradecanoyl-CoA + FAD <=> trans-Tetradec-2-enoyl-CoA + FADH2 (R03990, EC 1.3.8.7, 1.3.99.-). Catalysed by acyl-CoA dehydrogenase: RPMA_00615, RPMA_04225, RPMA_07730, RPMA_08015, RPMA_11710, RPMA_17865, RPMA_25635, RPMA_25640, RPMA_26165; acyl-CoA dehydrogenase: RPMA_05345.
6. trans-Tetradec-2-enoyl-CoA <=> (S)-3-Hydroxytetradecanoyl-CoA. (S)-3-Hydroxytetradecanoyl-CoA <=> trans-Tetradec-2-enoyl-CoA + H2O (R04740, EC 4.2.1.17). Catalysed by enoyl-CoA hydratase: RPMA_10495; 3-hydroxyacyl-CoA dehydrogenase / enoyl-CoA hydratase / 3-hydroxybutyryl-CoA epimerase: RPMA_03140, RPMA_05355.
7. (S)-3-Hydroxytetradecanoyl-CoA <=> 3-Oxotetradecanoyl-CoA. (S)-3-Hydroxytetradecanoyl-CoA + NAD+ <=> 3-Oxotetradecanoyl-CoA + NADH (R04739, EC 1.1.1.35). Catalysed by 3-hydroxyacyl-CoA dehydrogenase / enoyl-CoA hydratase / 3-hydroxybutyryl-CoA epimerase: RPMA_03140, RPMA_05355; 3-hydroxyacyl-CoA dehydrogenase: RPMA_23525.
8. 3-Oxotetradecanoyl-CoA <=> Lauroyl-CoA + Acetyl-CoA. Lauroyl-CoA + Acetyl-CoA <=> CoA + 3-Oxotetradecanoyl-CoA (R03858, EC 2.3.1.16). Catalysed by acetyl-CoA acyltransferase: RPMA_23515, RPMA_23770.
9. Lauroyl-CoA => 2-trans-Dodecenoyl-CoA. Lauroyl-CoA + FAD <=> 2-trans-Dodecenoyl-CoA + FADH2 (R03857, EC 1.3.8.7, 1.3.99.-). Catalysed by acyl-CoA dehydrogenase: RPMA_00615, RPMA_04225, RPMA_07730, RPMA_08015, RPMA_11710, RPMA_17865, RPMA_25635, RPMA_25640, RPMA_26165; acyl-CoA dehydrogenase: RPMA_05345.
10. 2-trans-Dodecenoyl-CoA <=> (S)-3-Hydroxydodecanoyl-CoA. (S)-3-Hydroxydodecanoyl-CoA <=> 2-trans-Dodecenoyl-CoA + H2O (R04170, EC 4.2.1.17). Catalysed by enoyl-CoA hydratase: RPMA_10495; 3-hydroxyacyl-CoA dehydrogenase / enoyl-CoA hydratase / 3-hydroxybutyryl-CoA epimerase: RPMA_03140, RPMA_05355.
11. (S)-3-Hydroxydodecanoyl-CoA <=> 3-Oxododecanoyl-CoA. (S)-3-Hydroxydodecanoyl-CoA + NAD+ <=> 3-Oxododecanoyl-CoA + NADH + H+ (R04741, EC 1.1.1.35). Catalysed by 3-hydroxyacyl-CoA dehydrogenase / enoyl-CoA hydratase / 3-hydroxybutyryl-CoA epimerase: RPMA_03140, RPMA_05355; 3-hydroxyacyl-CoA dehydrogenase: RPMA_23525.
12. 3-Oxododecanoyl-CoA <=> Decanoyl-CoA + Acetyl-CoA. Decanoyl-CoA + Acetyl-CoA <=> CoA + 3-Oxododecanoyl-CoA (R04742, EC 2.3.1.16). Catalysed by acetyl-CoA acyltransferase: RPMA_23515, RPMA_23770.
13. Decanoyl-CoA => trans-Dec-2-enoyl-CoA. Decanoyl-CoA + FAD <=> trans-Dec-2-enoyl-CoA + FADH2 (R04754, EC 1.3.8.7, 1.3.99.-). Catalysed by acyl-CoA dehydrogenase: RPMA_00615, RPMA_04225, RPMA_07730, RPMA_08015, RPMA_11710, RPMA_17865, RPMA_25635, RPMA_25640, RPMA_26165; acyl-CoA dehydrogenase: RPMA_05345.
14. trans-Dec-2-enoyl-CoA <=> (S)-Hydroxydecanoyl-CoA. (S)-Hydroxydecanoyl-CoA <=> trans-Dec-2-enoyl-CoA + H2O (R04744, EC 4.2.1.17). Catalysed by enoyl-CoA hydratase: RPMA_10495; 3-hydroxyacyl-CoA dehydrogenase / enoyl-CoA hydratase / 3-hydroxybutyryl-CoA epimerase: RPMA_03140, RPMA_05355.
15. (S)-Hydroxydecanoyl-CoA <=> 3-Oxodecanoyl-CoA. (S)-Hydroxydecanoyl-CoA + NAD+ <=> 3-Oxodecanoyl-CoA + NADH + H+ (R04743, EC 1.1.1.35). Catalysed by 3-hydroxyacyl-CoA dehydrogenase: RPMA_23525.
16. 3-Oxodecanoyl-CoA <=> Octanoyl-CoA + Acetyl-CoA. Octanoyl-CoA + Acetyl-CoA <=> CoA + 3-Oxodecanoyl-CoA (R03778, EC 2.3.1.16). Catalysed by acetyl-CoA acyltransferase: RPMA_23515, RPMA_23770.
17. Octanoyl-CoA => trans-Oct-2-enoyl-CoA. Octanoyl-CoA + FAD <=> trans-Oct-2-enoyl-CoA + FADH2 (R03777, EC 1.3.8.7, 1.3.99.-). Catalysed by acyl-CoA dehydrogenase: RPMA_00615, RPMA_04225, RPMA_07730, RPMA_08015, RPMA_11710, RPMA_17865, RPMA_25635, RPMA_25640, RPMA_26165; acyl-CoA dehydrogenase: RPMA_05345.
18. trans-Oct-2-enoyl-CoA <=> (S)-3-Hydroxyoctanoyl-CoA. (S)-3-Hydroxyoctanoyl-CoA <=> trans-Oct-2-enoyl-CoA + H2O (R04746, EC 4.2.1.17). Catalysed by enoyl-CoA hydratase: RPMA_10495; 3-hydroxyacyl-CoA dehydrogenase / enoyl-CoA hydratase / 3-hydroxybutyryl-CoA epimerase: RPMA_03140, RPMA_05355.
19. (S)-3-Hydroxyoctanoyl-CoA <=> 3-Oxooctanoyl-CoA. (S)-3-Hydroxyoctanoyl-CoA + NAD+ <=> 3-Oxooctanoyl-CoA + NADH + H+ (R04745, EC 1.1.1.35). Catalysed by 3-hydroxyacyl-CoA dehydrogenase / enoyl-CoA hydratase / 3-hydroxybutyryl-CoA epimerase: RPMA_03140, RPMA_05355; 3-hydroxyacyl-CoA dehydrogenase: RPMA_23525.
20. 3-Oxooctanoyl-CoA <=> Hexanoyl-CoA + Acetyl-CoA. Hexanoyl-CoA + Acetyl-CoA <=> CoA + 3-Oxooctanoyl-CoA (R04747, EC 2.3.1.16). Catalysed by acetyl-CoA acyltransferase: RPMA_23515, RPMA_23770.
21. Hexanoyl-CoA => trans-Hex-2-enoyl-CoA. Hexanoyl-CoA + FAD <=> trans-Hex-2-enoyl-CoA + FADH2 (R04751, EC 1.3.8.7, 1.3.99.-). Catalysed by acyl-CoA dehydrogenase: RPMA_00615, RPMA_04225, RPMA_07730, RPMA_08015, RPMA_11710, RPMA_17865, RPMA_25635, RPMA_25640, RPMA_26165; acyl-CoA dehydrogenase: RPMA_05345.
22. trans-Hex-2-enoyl-CoA <=> (S)-Hydroxyhexanoyl-CoA. (S)-Hydroxyhexanoyl-CoA <=> trans-Hex-2-enoyl-CoA + H2O (R04749, EC 4.2.1.17). Catalysed by enoyl-CoA hydratase: RPMA_10495; 3-hydroxyacyl-CoA dehydrogenase / enoyl-CoA hydratase / 3-hydroxybutyryl-CoA epimerase: RPMA_03140, RPMA_05355.
23. (S)-Hydroxyhexanoyl-CoA <=> 3-Oxohexanoyl-CoA. (S)-Hydroxyhexanoyl-CoA + NAD+ <=> 3-Oxohexanoyl-CoA + NADH + H+ (R04748, EC 1.1.1.35). Catalysed by 3-hydroxyacyl-CoA dehydrogenase / enoyl-CoA hydratase / 3-hydroxybutyryl-CoA epimerase: RPMA_03140, RPMA_05355; 3-hydroxyacyl-CoA dehydrogenase: RPMA_23525.
24. 3-Oxohexanoyl-CoA <=> Butanoyl-CoA + Acetyl-CoA. Acetyl-CoA + Butanoyl-CoA <=> CoA + 3-Oxohexanoyl-CoA (R01177, EC 2.3.1.16, 2.3.1.9). Catalysed by acetyl-CoA C-acetyltransferase: RPMA_03135, RPMA_03890, RPMA_05200, RPMA_05350, RPMA_05900, RPMA_11690, RPMA_12160, RPMA_23515, RPMA_23770, RPMA_26160.
25. Butanoyl-CoA <=> Crotonoyl-CoA. Butanoyl-CoA + FAD <=> FADH2 + Crotonoyl-CoA (R01175, EC 1.3.8.7, 1.3.99.-). Catalysed by acyl-CoA dehydrogenase: RPMA_00615, RPMA_04225, RPMA_07730, RPMA_08015, RPMA_11710, RPMA_17865, RPMA_25635, RPMA_25640, RPMA_26165; acyl-CoA dehydrogenase: RPMA_05345.
26. Crotonoyl-CoA <=> (S)-3-Hydroxybutanoyl-CoA. (S)-3-Hydroxybutanoyl-CoA <=> Crotonoyl-CoA + H2O (R03026, EC 4.2.1.17). Catalysed by enoyl-CoA hydratase: RPMA_10495; 3-hydroxyacyl-CoA dehydrogenase / enoyl-CoA hydratase / 3-hydroxybutyryl-CoA epimerase: RPMA_03140, RPMA_05355.
27. (S)-3-Hydroxybutanoyl-CoA <=> Acetoacetyl-CoA. (S)-3-Hydroxybutanoyl-CoA + NAD+ <=> Acetoacetyl-CoA + NADH + H+ (R01975, EC 1.1.1.35). Catalysed by 3-hydroxyacyl-CoA dehydrogenase / enoyl-CoA hydratase / 3-hydroxybutyryl-CoA epimerase: RPMA_03140, RPMA_05355; 3-hydroxyacyl-CoA dehydrogenase: RPMA_23525.
28. Acetoacetyl-CoA <=> Acetyl-CoA. 2 Acetyl-CoA <=> CoA + Acetoacetyl-CoA (R00238, EC 2.3.1.16, 2.3.1.9). Catalysed by acetyl-CoA C-acetyltransferase: RPMA_03135, RPMA_03890, RPMA_05200, RPMA_05350, RPMA_05900, RPMA_11690, RPMA_12160, RPMA_23515, RPMA_23770, RPMA_26160.

Reaction sequence 3 (genes listed for only part of it):
1. Acetyl-CoA => Malonyl-CoA. ATP + Acetyl-CoA + HCO3- <=> ADP + Orthophosphate + Malonyl-CoA (R00742, EC 6.4.1.2). Catalysed by acetyl-CoA carboxylase, biotin carboxylase subunit: accC (RPMA_13930); acetyl-CoA carboxylase carboxyl transferase subunit alpha: RPMA_25780; acetyl-CoA carboxylase carboxyl transferase subunit beta: RPMA_01565; acetyl-CoA carboxylase biotin carboxyl carrier protein: accB (RPMA_13935).
2. Malonyl-CoA => Malonyl-[acyl-carrier protein]. Malonyl-CoA + Acyl-carrier protein <=> CoA + Malonyl-[acyl-carrier protein] (R01626, EC 2.3.1.39). Catalysed by [acyl-carrier-protein] S-malonyltransferase: fabD (RPMA_13250).
3. From the substrate of step 1: Acetyl-CoA => Acetyl-[acyl-carrier protein]. Reaction R01624. No gene is listed for this step.
4. Acetyl-[acyl-carrier protein] + Malonyl-[acyl-carrier protein] => Acetoacetyl-[acp]. Reaction R04355 (RPMA_00300, RPMA_11520, RPMA_11525), as in step 1 of reaction sequence 1.
- Alternative to steps 3-4: Acetyl-CoA + Malonyl-[acyl-carrier protein] => Acetoacetyl-[acp]. Acetyl-CoA + Malonyl-[acyl-carrier protein] <=> Acetoacetyl-[acp] + CoA + CO2 (R10707, EC 2.3.1.180). Catalysed by 3-oxoacyl-[acyl-carrier-protein] synthase III: RPMA_16580.

Further reactions:
- Hexadecanoic acid => Palmitoyl-CoA. ATP + Hexadecanoic acid + CoA <=> AMP + Palmitoyl-CoA + Diphosphate (R01280, EC 6.2.1.3). Catalysed by long-chain-fatty-acid---CoA ligase: RPMA_08100, RPMA_10060, RPMA_11695, RPMA_12190, RPMA_20275, pimA (RPMA_23520), RPMA_25250.
- Hexadecanoyl-[acp] => 3-Oxostearoyl-[acp]. Hexadecanoyl-[acp] + Malonyl-[acyl-carrier protein] <=> 3-Oxostearoyl-[acp] + Acyl-carrier protein + CO2 (R07762, EC 2.3.1.179, 2.3.1.41). Catalysed by 3-oxoacyl-[acyl-carrier-protein] synthase I: RPMA_00300; 3-oxoacyl-[acyl-carrier-protein] synthase II: RPMA_11520, RPMA_11525.
- 3-Oxostearoyl-[acp] => (3R)-3-Hydroxyoctadecanoyl-[acyl-carrier protein]. 3-Oxostearoyl-[acp] + NADPH + H+ <=> (3R)-3-Hydroxyoctadecanoyl-[acyl-carrier protein] + NADP+ (R07763, EC 1.1.1.100). Catalysed by 3-oxoacyl-[acyl-carrier protein] reductase: RPMA_00620, RPMA_02610, RPMA_04185, RPMA_07545, fabG, RPMA_14885, RPMA_19380, RPMA_19515, RPMA_25745, RPMA_26360.
- (3R)-3-Hydroxyoctadecanoyl-[acyl-carrier protein] => (2E)-Octadecenoyl-[acp]. (3R)-3-Hydroxyoctadecanoyl-[acyl-carrier protein] <=> (2E)-Octadecenoyl-[acp] + H2O (R07764, EC 2.3.1.-, 4.2.1.-). Catalysed by 3-hydroxyacyl-[acyl-carrier-protein] dehydratase: fabZ.
- (2E)-Octadecenoyl-[acp] => Octadecanoyl-[acyl-carrier protein]. (2E)-Octadecenoyl-[acp] + NADH + H+ <=> Octadecanoyl-[acyl-carrier protein] + NAD+ (R07765, EC 1.3.1.9). Catalysed by enoyl-[acyl-carrier protein] reductase I: fabI.

Name of this pathway: Fatty acid metabolism - Tardiphaga alba
KEGG pathway talz01212
Class: Pathway map

Modules complete in this genome:
- beta-Oxidation, acyl-CoA synthesis (M00086)
- Fatty acid biosynthesis, initiation (M00082)
- Fatty acid biosynthesis, elongation (M00083)
- beta-Oxidation (M00087)
